A KEGG organism pathway
Organism: Streptococcus pneumoniae JJA (serotype 14) (Prokaryotes > Bacteria > Bacilli > Streptococcus)
The steps and any description are KEGG's general ones. This genome's genes are matched to them by orthology.

## Reaction sequence 1
(1) D-Fructose 6-phosphate => D-Glucosamine 6-phosphate. L-Glutamine + D-Fructose 6-phosphate <=> L-Glutamate + D-Glucosamine 6-phosphate (R00768, EC 2.6.1.16). Catalysed by glutamine---fructose-6-phosphate transaminase (isomerizing): glmS (SPJ_0276).
(2) D-Glucosamine 6-phosphate <=> alpha-D-Glucosamine 1-phosphate. alpha-D-Glucosamine 1-phosphate <=> D-Glucosamine 6-phosphate (R02060, EC 5.4.2.10). Catalysed by phosphoglucosamine mutase: glmM (SPJ_1466).
(3) alpha-D-Glucosamine 1-phosphate => N-Acetyl-alpha-D-glucosamine 1-phosphate. Acetyl-CoA + alpha-D-Glucosamine 1-phosphate <=> CoA + N-Acetyl-alpha-D-glucosamine 1-phosphate (R05332, EC 2.3.1.157). Catalysed by bifunctional UDP-N-acetylglucosamine pyrophosphorylase / glucosamine-1-phosphate N-acetyltransferase: glmU (SPJ_0929).
(4) N-Acetyl-alpha-D-glucosamine 1-phosphate => UDP-N-acetyl-alpha-D-glucosamine. UTP + N-Acetyl-alpha-D-glucosamine 1-phosphate <=> Diphosphate + UDP-N-acetyl-alpha-D-glucosamine (R00416, EC 2.7.7.23). Catalysed by bifunctional UDP-N-acetylglucosamine pyrophosphorylase / glucosamine-1-phosphate N-acetyltransferase: glmU.
(5) UDP-N-acetyl-alpha-D-glucosamine => UDP-N-acetyl-3-(1-carboxyvinyl)-D-glucosamine. Phosphoenolpyruvate + UDP-N-acetyl-alpha-D-glucosamine <=> UDP-N-acetyl-3-(1-carboxyvinyl)-D-glucosamine + Orthophosphate (R00660, EC 2.5.1.7). Catalysed by UDP-N-acetylglucosamine 1-carboxyvinyltransferase: murA1 (SPJ_1019), murA2 (SPJ_1959).
(6) UDP-N-acetyl-3-(1-carboxyvinyl)-D-glucosamine => UDP-N-acetylmuramate. UDP-N-acetylmuramate + NAD+ <=> UDP-N-acetyl-3-(1-carboxyvinyl)-D-glucosamine + NADH + H+ (R03191, EC 1.3.1.98). Catalysed by UDP-N-acetylmuramate dehydrogenase: murB (SPJ_1289). Alternatively: UDP-N-acetylmuramate + NADP+ <=> UDP-N-acetyl-3-(1-carboxyvinyl)-D-glucosamine + NADPH + H+ (R03192, EC 1.3.1.98). Catalysed by UDP-N-acetylmuramate dehydrogenase: murB.

## Reaction sequence 2
(1) alpha-D-Glucose => alpha-D-Glucose 6-phosphate. ATP + alpha-D-Glucose <=> ADP + alpha-D-Glucose 6-phosphate (R01786, EC 2.7.1.2). Catalysed by glucokinase: SPJ_0619.
(2) alpha-D-Glucose 6-phosphate <=> D-Glucose 1-phosphate. D-Glucose 1-phosphate <=> alpha-D-Glucose 6-phosphate (R00959, EC 5.4.2.2). Catalysed by phosphoglucomutase: SPJ_1399.
(3) D-Glucose 1-phosphate <=> UDP-glucose. UTP + D-Glucose 1-phosphate <=> Diphosphate + UDP-glucose (R00289, EC 2.7.7.9). Catalysed by UTP--glucose-1-phosphate uridylyltransferase: galU (SPJ_2113).

## Reaction sequence 3
(1) alpha-D-Galactose => alpha-D-Galactose 1-phosphate. ATP + alpha-D-Galactose <=> ADP + alpha-D-Galactose 1-phosphate (R01092, EC 2.7.1.6). Catalysed by galactokinase: galK (SPJ_1758).
(2) alpha-D-Galactose 1-phosphate <=> UDP-alpha-D-galactose. UDP-glucose + alpha-D-Galactose 1-phosphate <=> D-Glucose 1-phosphate + UDP-alpha-D-galactose (R00955, EC 2.7.7.12). Catalysed by UDPglucose--hexose-1-phosphate uridylyltransferase: galT1 (SPJ_1736), galT2 (SPJ_1757).

## Further reactions
- UDP-glucose => UDP-glucuronate. UDP-glucose + H2O + 2 NAD+ <=> UDP-glucuronate + 2 NADH + 2 H+ (R00286, EC 1.1.1.22). Catalysed by UDPglucose 6-dehydrogenase: SPJ_0170.
- D-Fructose 6-phosphate <=> D-Mannose 6-phosphate. D-Mannose 6-phosphate <=> D-Fructose 6-phosphate (R00772, EC 5.3.1.8). Catalysed by mannose-6-phosphate isomerase: manA (SPJ_0675).
- UDP-glucose <=> UDP-alpha-D-galactose (R00291, EC 5.1.3.2). Catalysed by UDP-glucose 4-epimerase: galE1 (SPJ_1513), galE2 (SPJ_1735).
- D-Glucosamine 6-phosphate => D-Fructose 6-phosphate. D-Glucosamine 6-phosphate + H2O <=> D-Fructose 6-phosphate + Ammonia (R00765, EC 3.5.99.6). Catalysed by glucosamine-6-phosphate deaminase: SPJ_1314.
- N-Acetyl-D-mannosamine 6-phosphate <=> N-Acetyl-D-glucosamine 6-phosphate. N-Acetyl-D-glucosamine 6-phosphate <=> N-Acetyl-D-mannosamine 6-phosphate (R02087, EC 5.1.3.9). Catalysed by N-acylglucosamine-6-phosphate 2-epimerase: SPJ_1246, SPJ_1579.
- N-Acetyl-D-glucosamine 6-phosphate => D-Glucosamine 6-phosphate. N-Acetyl-D-glucosamine 6-phosphate + H2O <=> D-Glucosamine 6-phosphate + Acetate (R02059, EC 3.5.1.25). Catalysed by N-acetylglucosamine-6-phosphate deacetylase: nagA (SPJ_2062).
- Chitobiose => N-Acetyl-D-glucosamine. Chitobiose + H2O <=> 2 N-Acetyl-D-glucosamine (R00022, EC 3.2.1.52). Catalysed by hexosaminidase: SPJ_0088, SPJ_2167.
- alpha-D-Glucose 6-phosphate <=> beta-D-Fructose 6-phosphate (R02740, EC 5.3.1.9). Catalysed by glucose-6-phosphate isomerase: pgi (SPJ_2092).
- alpha-D-Glucose 6-phosphate <=> D-Fructose 6-phosphate (R13199, EC 5.3.1.9). Catalysed by glucose-6-phosphate isomerase: pgi.
- D-Glucose 1-phosphate <=> ADP-glucose. ATP + D-Glucose 1-phosphate <=> Diphosphate + ADP-glucose (R00948, EC 2.7.7.27). Catalysed by glucose-1-phosphate adenylyltransferase: glgC (SPJ_1059), glgD (SPJ_1060).
- D-Mannose => D-Mannose 6-phosphate. Protein N(pi)-phospho-L-histidine + D-Mannose <=> Protein histidine + D-Mannose 6-phosphate (R02630, EC 2.7.1.191). Catalysed by mannose PTS system EIIA component: SPJ_0094, SPJ_2190; mannose PTS system EIIAB component: SPJ_0292; mannose PTS system EIIC component: SPJ_0092, SPJ_0291, SPJ_2188; mannose PTS system EIID component: SPJ_0093, SPJ_0290, SPJ_2187.
- D-Fructose => D-Fructose 6-phosphate. ATP + D-Fructose <=> ADP + D-Fructose 6-phosphate (R00760, EC 2.7.1.4). Catalysed by fructokinase: SPJ_1616.
- D-Glucose => alpha-D-Glucose 6-phosphate. Protein N(pi)-phospho-L-histidine + D-Glucose <=> Protein histidine + alpha-D-Glucose 6-phosphate (R02738, EC 2.7.1.199). Catalysed by glucose PTS system EIICB or EIICBA component: SPJ_1578.
- N-Acetyl-D-galactosamine => N-Acetyl-D-galactosamine 6-phosphate. N-Acetyl-D-galactosamine + Protein N(pi)-phospho-L-histidine <=> N-Acetyl-D-galactosamine 6-phosphate + Protein histidine (R08366, EC 2.7.1.-). Catalysed by N-acetylgalactosamine PTS system EIIA component: SPJ_0316; N-acetylgalactosamine PTS system EIIB component: SPJ_0318; N-acetylgalactosamine PTS system EIIC component: SPJ_0319; N-acetylgalactosamine PTS system EIID component: SPJ_0320.
- D-Galactosamine => D-Galactosamine 6-phosphate. D-Galactosamine + Protein N(pi)-phospho-L-histidine <=> D-Galactosamine 6-phosphate + Protein histidine (R08367, EC 2.7.1.-). Catalysed by N-acetylgalactosamine PTS system EIIA component: SPJ_0316.

The pathway described above: Amino sugar and nucleotide sugar metabolism - Streptococcus pneumoniae JJA (serotype 14)
KEGG pathway sjj00520
Class: Metabolism > Glycan biosynthesis and metabolism

## Modules complete in this genome
- UDP-Glc biosynthesis, Glc => UDP-Glc (M00549)
- UDP-Gal biosynthesis, Gal => UDP-Gal (M00554)
- UDP-GlcNAc biosynthesis, prokaryotes, Fru-6P => UDP-GlcNAc (M00909)
- UDP-MurNAc biosynthesis, Fru-6P => UDP-MurNAc (M00995)
